One subsystem of Sorghum_bicolor_SEED_model (dengxiao01/model_contorl), a genome-scale metabolic model of Sorghum bicolor: 9 reactions and 9 genes.
The model file names no subsystems; reactions are grouped by the subsystem or pathway that their identifiers have in BiGG, VMH, KEGG or MetaCyc, so a group may be only a fragment of its pathway.

1. acyl coenzyme A ligase d0, EC 6.2.1.3
   ATP + CoA + Myristic acid → PPi + AMP + H+ + Myristoyl-CoA  (stroma_0)
   Genes: Sobic.003G258200.1 or Sobic.005G033100.1 or Sobic.003G242000.1 or Sobic.005G156100.1 or Sobic.010G045500.1 or Sobic.005G054900.1 or Sobic.008G010800.1 or Sobic.009G031400.1 or Sobic.006G247300.1

2. acyl coenzyme A ligase r0, EC 6.2.1.3
   ATP + CoA + Myristic acid → PPi + AMP + H+ + Myristoyl-CoA  (endoplasmic_Reticulum_0)
   Genes: Sobic.003G258200.1 or Sobic.005G033100.1 or Sobic.003G242000.1 or Sobic.005G156100.1 or Sobic.010G045500.1 or Sobic.005G054900.1 or Sobic.008G010800.1 or Sobic.009G031400.1 or Sobic.006G247300.1

3. acyl coenzyme A ligase x0, EC 6.2.1.3
   ATP + CoA + Myristic acid → PPi + AMP + H+ + Myristoyl-CoA  (peroxisome_0)
   Genes: Sobic.003G258200.1 or Sobic.005G033100.1 or Sobic.003G242000.1 or Sobic.005G156100.1 or Sobic.010G045500.1 or Sobic.005G054900.1 or Sobic.008G010800.1 or Sobic.009G031400.1 or Sobic.006G247300.1

4. acyl coenzyme A ligase d0, EC 6.2.1.3
   ATP + CoA + ocdca → PPi + AMP + H+ + strcoa  (stroma_0)
   Genes: Sobic.003G258200.1 or Sobic.005G033100.1 or Sobic.003G242000.1 or Sobic.005G156100.1 or Sobic.010G045500.1 or Sobic.005G054900.1 or Sobic.008G010800.1 or Sobic.009G031400.1 or Sobic.006G247300.1

5. acyl coenzyme A ligase r0, EC 6.2.1.3
   ATP + CoA + ocdca → PPi + AMP + H+ + strcoa  (endoplasmic_Reticulum_0)
   Genes: Sobic.003G258200.1 or Sobic.005G033100.1 or Sobic.003G242000.1 or Sobic.005G156100.1 or Sobic.010G045500.1 or Sobic.005G054900.1 or Sobic.008G010800.1 or Sobic.009G031400.1 or Sobic.006G247300.1

6. acyl coenzyme A ligase x0, EC 6.2.1.3
   ATP + CoA + ocdca → PPi + AMP + H+ + strcoa  (peroxisome_0)
   Genes: Sobic.003G258200.1 or Sobic.005G033100.1 or Sobic.003G242000.1 or Sobic.005G156100.1 or Sobic.010G045500.1 or Sobic.005G054900.1 or Sobic.008G010800.1 or Sobic.009G031400.1 or Sobic.006G247300.1

7. acyl coenzyme A ligase d0, EC 6.2.1.3
   ATP + CoA + Docosanoate → PPi + AMP + H+ + Behenoyl-CoA  (stroma_0)
   Genes: Sobic.003G258200.1 or Sobic.005G033100.1 or Sobic.003G242000.1 or Sobic.005G156100.1 or Sobic.010G045500.1 or Sobic.005G054900.1 or Sobic.008G010800.1 or Sobic.009G031400.1 or Sobic.006G247300.1

8. acyl coenzyme A ligase r0, EC 6.2.1.3
   ATP + CoA + Docosanoate → PPi + AMP + H+ + Behenoyl-CoA  (endoplasmic_Reticulum_0)
   Genes: Sobic.003G258200.1 or Sobic.005G033100.1 or Sobic.003G242000.1 or Sobic.005G156100.1 or Sobic.010G045500.1 or Sobic.005G054900.1 or Sobic.008G010800.1 or Sobic.009G031400.1 or Sobic.006G247300.1

9. acyl coenzyme A ligase x0, EC 6.2.1.3
   ATP + CoA + Docosanoate → PPi + AMP + H+ + Behenoyl-CoA  (peroxisome_0)
   Genes: Sobic.003G258200.1 or Sobic.005G033100.1 or Sobic.003G242000.1 or Sobic.005G156100.1 or Sobic.010G045500.1 or Sobic.005G054900.1 or Sobic.008G010800.1 or Sobic.009G031400.1 or Sobic.006G247300.1

Subsystem: long-chain fatty acid activation